halo_metacycmodel_100 (Halo-GEM): methylaspartate cycle
Organism: an organism that the file does not name
7 reactions and 10 genes.

reaction | equation | compartment | EC | gene rule | PMID
fumarase;fumarate hydratase;fumarase C;fumarase A;fumarase B | (S)-malate ⇌ fumarate + H2O | system | 4.2.1.2 | TD01GL001658 or TD01GL001890 | -
succinyl-CoA synthetase (ADP-forming);succinate-CoA ligase;Succinyl-CoA ligase;succinyl-CoA ligase | ATP + coenzyme A + succinate ⇌ ADP + phosphate + succinyl-CoA | system | 6.2.1.5 | TD01GL001061 or TD01GL001062 | -
malate dehydrogenase;malate dehydrogenase (NAD-linked);malate dehydrogenase (NAD) | (S)-malate + NAD+ ⇌ NADH + oxaloacetate + H+ | system | 1.1.1.37 | TD01GL002551 | -
citrate synthase | acetyl-CoA + oxaloacetate + H2O → citrate + coenzyme A + H+ | system | 2.3.3.16, 2.3.3.1 | TD01GL001053 | -
citrate hydro-lyase;citrate dehydratase;citrate hydro-lyase (cis-aconitate-forming);aconitase;aconitate hydratase;Cytoplasmic aconitate hydratase | citrate ⇌ cis-aconitate + H2O | system | - | TD01GL001250 or TD01GL001686 or TD01GL003213 | -
D-threo-isocitrate hydro-lyase (cis-aconitate-forming);aconitate hydratase;aconitase | cis-aconitate + H2O ⇌ D-threo-isocitrate | system | - | TD01GL001686 or TD01GL003213 | -
isocitrate dehydrogenase;NADP-dependent isocitrate dehydrogenase;NADP+-dependent isocitrate dehydrogenase | NADP+ + D-threo-isocitrate ⇌ 2-oxoglutarate + CO2 + NADPH | system | 1.1.1.42 | TD01GL001107 | -